SRR22360824_bin.10 (ParkinsonLab/Chicken_microbiome): starch biosynthesis
Organism: an organism or community that the file does not name
11 reactions and 4 genes.

1. alpha-D-Glucose 1-phosphate 1,6-phosphomutase, EC 5.4.2.2, 2.7.5.1
   Glucose-1-phosphate <-> D-glucose-6-phosphate  (cytosol)
   Genes: k141_53185_35_1609
   KEGG R08639; MetaNetX MNXR102548

2. D-glucose-6-phosphate aldose-ketose-isomerase, EC 5.3.1.9
   D-glucose-6-phosphate <-> D-fructose-6-phosphate  (cytosol)
   Genes: k141_121816_700_1851 or k141_87192_3054_4376
   KEGG R00771; MetaNetX MNXR106678

3. beta-D-Glucose 6-phosphate ketol-isomerase, EC 5.3.1.9
   beta-D-Glucose 6-phosphate <-> D-fructose-6-phosphate  (cytosol)
   Genes: k141_121816_700_1851 or k141_87192_3054_4376

4. alpha-D-Glucose 6-phosphate ketol-isomerase, EC 5.3.1.9
   D-glucose-6-phosphate <-> beta-D-Glucose 6-phosphate  (cytosol)
   Genes: k141_121816_700_1851 or k141_87192_3054_4376

5. alpha-D-glucose 1,6-phosphomutase, EC 5.4.2.2, 2.7.5.1
   Glucose-1-phosphate <-> beta-D-Glucose 6-phosphate  (cytosol)
   Genes: k141_53185_35_1609

6. D-Ribose 1,5-phosphomutase, EC 5.4.2.2, 2.7.5.1
   Ribose 1-phosphate <-> ribose-5-phosphate  (cytosol)
   Genes: k141_53185_35_1609
   MetaNetX MNXR106810

7. alpha-D-Hexose 1-phosphate 1,6-phosphomutase, EC 5.4.2.2, 2.7.5.1
   alpha-D-Hexose 1-phosphate <-> alpha-D-Hexose 6-phosphate  (cytosol)
   Genes: k141_53185_35_1609
   KEGG R03319; MetaNetX MNXR108091

8. D-Ribose 1,5-phosphomutase, EC 5.4.2.2, 2.7.5.1
   Ribose 1-phosphate <-> alpha-D-Ribose 5-phosphate  (cytosol)
   Genes: k141_53185_35_1609

9. alpha-D-Glucose 6-phosphate ketol-isomerase, EC 5.3.1.9
   6-O-phosphonato-alpha-D-glucopyranose <-> 6-O-phosphonato-beta-D-fructofuranose  (cytosol)
   Genes: k141_121816_700_1851 or k141_87192_3054_4376

10. rxn90051_c0, EC 2.4.1.21
   H2O + 4 ATP + 4 Glucose-1-phosphate -> 4 PPi + 4 ADP + glycogen(n-1)  (cytosol)
   Genes: k141_66392_1611_3020

11. glycogen synthase (ADPGlc), EC 2.4.1.21
   ADPglucose + glycogen(n-1) -> ADP + Glycogen  (cytosol)
   Genes: k141_66392_1611_3020